Lipopolysaccharide biosynthesis - Escherichia coli O127:H6 E2348/69 (EPEC)
KEGG pathway ecg00540
Organism: Escherichia coli O127:H6 E2348/69 (EPEC) (Prokaryotes > Bacteria > Enterobacteria > Escherichia)
Projected from a reference pathway through KEGG orthologs, so not all of it need apply to this organism.
Class: Metabolism > Glycan biosynthesis and metabolism

## KDO2-lipid A biosynthesis, Raetz pathway, LpxL-LpxM type (module M00060, complete in this genome)
Step 1: UDP-N-acetyl-alpha-D-glucosamine => UDP-3-O-(3-hydroxytetradecanoyl)-N-acetylglucosamine. (3R)-3-Hydroxytetradecanoyl-[acyl-carrier protein] + UDP-N-acetyl-alpha-D-glucosamine <=> Acyl-carrier protein + UDP-3-O-(3-hydroxytetradecanoyl)-N-acetylglucosamine (R04567, EC 2.3.1.129). Catalysed by UDP-N-acetylglucosamine acyltransferase: lpxA (E2348C_0186).
Step 2: UDP-3-O-(3-hydroxytetradecanoyl)-N-acetylglucosamine => UDP-3-O-(3-hydroxytetradecanoyl)-D-glucosamine. UDP-3-O-(3-hydroxytetradecanoyl)-N-acetylglucosamine + H2O <=> UDP-3-O-(3-hydroxytetradecanoyl)-D-glucosamine + Acetate (R04587, EC 3.5.1.108). Catalysed by UDP-3-O-[3-hydroxymyristoyl] N-acetylglucosamine deacetylase: lpxC (E2348C_0101).
Step 3: UDP-3-O-(3-hydroxytetradecanoyl)-D-glucosamine => UDP-2,3-bis(3-hydroxytetradecanoyl)glucosamine. UDP-3-O-(3-hydroxytetradecanoyl)-D-glucosamine + (3R)-3-Hydroxytetradecanoyl-[acyl-carrier protein] <=> UDP-2,3-bis(3-hydroxytetradecanoyl)glucosamine + Acyl-carrier protein (R04550, EC 2.3.1.191). Catalysed by UDP-3-O-[3-hydroxymyristoyl] glucosamine N-acyltransferase: lpxD (E2348C_0184).
Step 4: UDP-2,3-bis(3-hydroxytetradecanoyl)glucosamine => Lipid X. UDP-2,3-bis(3-hydroxytetradecanoyl)glucosamine + H2O <=> UMP + Lipid X (R04549, EC 3.6.1.54). Catalysed by UDP-2,3-diacylglucosamine hydrolase: lpxH (E2348C_0457).
Step 5: UDP-2,3-bis(3-hydroxytetradecanoyl)glucosamine + Lipid X => Lipid A disaccharide. UDP-2,3-bis(3-hydroxytetradecanoyl)glucosamine + Lipid X <=> UDP + Lipid A disaccharide (R04606, EC 2.4.1.182). Catalysed by lipid-A-disaccharide synthase: lpxB (E2348C_0187).
Step 6: Lipid A disaccharide => 2,3,2'3'-Tetrakis(3-hydroxytetradecanoyl)-D-glucosaminyl-1,6-beta-D-glucosamine 1,4'-bisphosphate. ATP + Lipid A disaccharide <=> ADP + 2,3,2'3'-Tetrakis(3-hydroxytetradecanoyl)-D-glucosaminyl-1,6-beta-D-glucosamine 1,4'-bisphosphate (R04657, EC 2.7.1.130). Catalysed by tetraacyldisaccharide 4'-kinase: lpxK (E2348C_0908).
Step 7: 2,3,2'3'-Tetrakis(3-hydroxytetradecanoyl)-D-glucosaminyl-1,6-beta-D-glucosamine 1,4'-bisphosphate => 3-Deoxy-D-manno-octulosonyl-lipid IV(A). 2,3,2'3'-Tetrakis(3-hydroxytetradecanoyl)-D-glucosaminyl-1,6-beta-D-glucosamine 1,4'-bisphosphate + CMP-3-deoxy-D-manno-octulosonate <=> 3-Deoxy-D-manno-octulosonyl-lipid IV(A) + CMP (R04658, EC 2.4.99.12). Catalysed by 3-deoxy-D-manno-octulosonic-acid transferase: waaA (E2348C_3881).
Step 8: 3-Deoxy-D-manno-octulosonyl-lipid IV(A) => KDO2-lipid IVA. 3-Deoxy-D-manno-octulosonyl-lipid IV(A) + CMP-3-deoxy-D-manno-octulosonate <=> KDO2-lipid IVA + CMP (R05074, EC 2.4.99.13). Catalysed by 3-deoxy-D-manno-octulosonic-acid transferase: waaA.
Step 9: KDO2-lipid IVA => Lauroyl-KDO2-lipid IV(A). Dodecanoyl-[acyl-carrier protein] + KDO2-lipid IVA <=> Lauroyl-KDO2-lipid IV(A) + Acyl-carrier protein (R05146, EC 2.3.1.241). Catalysed by Kdo2-lipid IVA lauroyltransferase/acyltransferase: lpxL (E2348C_1144).
Step 10: Lauroyl-KDO2-lipid IV(A) => KDO2-lipid A. Tetradecanoyl-[acp] + Lauroyl-KDO2-lipid IV(A) <=> KDO2-lipid A + Acyl-carrier protein (R05075, EC 2.3.1.243). Catalysed by lauroyl-Kdo2-lipid IVA myristoyltransferase: lpxM (E2348C_1980).

## Further reactions
  1-Dephospho-KDO2-lipid A => 1-PEtN-KDO2-lipid A. Phosphatidylethanolamine + 1-Dephospho-KDO2-lipid A <=> Diacylglycerol + 1-PEtN-KDO2-lipid A (R12202, EC 2.7.8.43). Catalysed by lipid A ethanolaminephosphotransferase: eptA (E2348C_4442).
  4'-Dephosphorylated 1-PEtN-KDO-lipid A => H. pylori KDO-lipid A. 4'-Dephosphorylated 1-PEtN-KDO-lipid A + H2O <=> H. pylori KDO-lipid A + (R)-3-(Tetradecanoyloxy)hexadecanoic acid (R12204, EC 3.1.1.-). Catalysed by lipid A 3-O-deacylase: E2348C_0684.
  Undecaprenyl phosphate alpha-L-Ara4N + 2,3,2'3'-Tetrakis(3-hydroxytetradecanoyl)-D-glucosaminyl-1,6-beta-D-glucosamine 1,4'-bisphosphate => Lipid IIA. Undecaprenyl phosphate alpha-L-Ara4N + 2,3,2'3'-Tetrakis(3-hydroxytetradecanoyl)-D-glucosaminyl-1,6-beta-D-glucosamine 1,4'-bisphosphate <=> Lipid IIA + di-trans,poly-cis-Undecaprenyl phosphate (R09773, EC 2.4.2.43). Catalysed by 4-amino-4-deoxy-L-arabinose transferase: arnT (E2348C_2401).
  Lipid IIA => Lipid IIB. Palmitoylphosphatidylcholine + Lipid IIA <=> 2-Acyl-sn-glycero-3-phosphocholine + Lipid IIB (R12206, EC 2.3.1.251). Catalysed by lipid IVA palmitoyltransferase: pagP (E2348C_0523).
  2,3,2'3'-Tetrakis(3-hydroxytetradecanoyl)-D-glucosaminyl-1,6-beta-D-glucosamine 1,4'-bisphosphate => Lipid IVB. Palmitoylphosphatidylcholine + 2,3,2'3'-Tetrakis(3-hydroxytetradecanoyl)-D-glucosaminyl-1,6-beta-D-glucosamine 1,4'-bisphosphate <=> 2-Acyl-sn-glycero-3-phosphocholine + Lipid IVB (R12187, EC 2.3.1.251). Catalysed by lipid IVA palmitoyltransferase: pagP.
  Undecaprenyl phosphate alpha-L-Ara4N + Lipid IVB => Lipid IIB. Undecaprenyl phosphate alpha-L-Ara4N + Lipid IVB <=> Lipid IIB + di-trans,poly-cis-Undecaprenyl phosphate (R12207, EC 2.4.2.43). Catalysed by 4-amino-4-deoxy-L-arabinose transferase: arnT.
  Deacyl-lipid IVA => Deacyl-lipid IVB. Palmitoylphosphatidylcholine + Deacyl-lipid IVA <=> 2-Acyl-sn-glycero-3-phosphocholine + Deacyl-lipid IVB (R12200, EC 2.3.1.251). Catalysed by lipid IVA palmitoyltransferase: pagP.
  KDO2-lipid IVA => (9Z)-Hexadec-9-enoyl-KDO2-lipid IV(A). Hexadecenoyl-[acyl-carrier protein] + KDO2-lipid IVA <=> (9Z)-Hexadec-9-enoyl-KDO2-lipid IV(A) + Acyl-carrier protein (R10906, EC 2.3.1.242). Catalysed by KDO2-lipid IV(A) palmitoleoyltransferase: lpxP (E2348C_2571).
  (9Z)-Hexadec-9-enoyl-KDO2-lipid IV(A) => Palmitoleoyl-myristoyl-KDO2-lipid A. Tetradecanoyl-[acp] + (9Z)-Hexadec-9-enoyl-KDO2-lipid IV(A) <=> Palmitoleoyl-myristoyl-KDO2-lipid A + Acyl-carrier protein (R12197, EC 2.3.1.243). Catalysed by lauroyl-Kdo2-lipid IVA myristoyltransferase: lpxM.
  Undecaprenyl phosphate alpha-L-Ara4N + KDO2-lipid A => alpha-Kdo-(2->4)-alpha-Kdo-(2->6)-[4-P-L-Ara4N]-lipid A. KDO2-lipid A + Undecaprenyl phosphate alpha-L-Ara4N <=> alpha-Kdo-(2->4)-alpha-Kdo-(2->6)-[4-P-L-Ara4N]-lipid A + di-trans,poly-cis-Undecaprenyl phosphate (R09781, EC 2.4.2.43). Catalysed by 4-amino-4-deoxy-L-arabinose transferase: arnT.
  KDO2-lipid A => KDO2-lipid A 1-diphosphate. di-trans,poly-cis-Undecaprenyl diphosphate + KDO2-lipid A <=> di-trans,poly-cis-Undecaprenyl phosphate + KDO2-lipid A 1-diphosphate (R11186, EC 2.7.4.29). Catalysed by Kdo2-lipid A phosphotransferase: yeiU (E2348C_2321).
  KDO2-lipid A => PEtN-KDO2-lipid A. Phosphatidylethanolamine + KDO2-lipid A <=> 1,2-Diacyl-sn-glycerol + PEtN-KDO2-lipid A (R11204, EC 2.7.8.42). Catalysed by KDO II ethanolaminephosphotransferase: eptB (E2348C_3793).
  KDO2-lipid A => KDO2-lipid A 1-(2-aminoethyl diphosphate). Phosphatidylethanolamine + KDO2-lipid A <=> Diacylglycerol + KDO2-lipid A 1-(2-aminoethyl diphosphate) (R11555, EC 2.7.8.43). Catalysed by lipid A ethanolaminephosphotransferase: eptA.
  KDO2-lipid A 1-(2-aminoethyl diphosphate) => KDO2-lipid A 1,4'-bis(2-aminoethyl diphosphate). Phosphatidylethanolamine + KDO2-lipid A 1-(2-aminoethyl diphosphate) <=> Diacylglycerol + KDO2-lipid A 1,4'-bis(2-aminoethyl diphosphate) (R11557, EC 2.7.8.43). Catalysed by lipid A ethanolaminephosphotransferase: eptA.
  KDO2-lipid A => 3'-O-Deacylated KDO2-lipid A. KDO2-lipid A + H2O <=> 3'-O-Deacylated KDO2-lipid A + (R)-3-(Tetradecanoyloxy)tetradecanoic acid (R12196, EC 3.1.1.-). Catalysed by lipid A 3-O-deacylase: E2348C_0684.
  KDO2-lipid A => C16-KDO2-lipid A. Palmitoylphosphatidylcholine + KDO2-lipid A <=> 2-Acyl-sn-glycero-3-phosphocholine + C16-KDO2-lipid A (R12211, EC 2.3.1.251). Catalysed by lipid IVA palmitoyltransferase: pagP.
  D-Arabinose 5-phosphate => 3-Deoxy-D-manno-octulosonate 8-phosphate. 3-Deoxy-D-manno-octulosonate 8-phosphate + Orthophosphate <=> Phosphoenolpyruvate + D-Arabinose 5-phosphate + H2O (R03254, EC 2.5.1.55). Catalysed by 2-dehydro-3-deoxyphosphooctonate aldolase (KDO 8-P synthase): kdsA (E2348C_1338).
  3-Deoxy-D-manno-octulosonate 8-phosphate => 3-Deoxy-D-manno-octulosonate. 3-Deoxy-D-manno-octulosonate 8-phosphate + H2O <=> 3-Deoxy-D-manno-octulosonate + Orthophosphate (R03350, EC 3.1.3.45). Catalysed by 3-deoxy-D-manno-octulosonate 8-phosphate phosphatase (KDO 8-P phosphatase): kdsC (E2348C_3477).
  3-Deoxy-D-manno-octulosonate => CMP-3-deoxy-D-manno-octulosonate. CTP + 3-Deoxy-D-manno-octulosonate <=> Diphosphate + CMP-3-deoxy-D-manno-octulosonate (R03351, EC 2.7.7.38). Catalysed by 3-deoxy-manno-octulosonate cytidylyltransferase (CMP-KDO synthetase): kdsB (E2348C_0911).
  Sedoheptulose 7-phosphate <=> D-glycero-beta-D-manno-Heptose 7-phosphate (R05645, EC 5.3.1.28). Catalysed by D-sedoheptulose 7-phosphate isomerase: lpcA (E2348C_0219).
  D-glycero-beta-D-manno-Heptose 7-phosphate => D-glycero-beta-D-manno-Heptose 1,7-bisphosphate. ATP + D-glycero-beta-D-manno-Heptose 7-phosphate <=> ADP + D-glycero-beta-D-manno-Heptose 1,7-bisphosphate (R05646, EC 2.7.1.167). Catalysed by D-beta-D-heptose 7-phosphate kinase / D-beta-D-heptose 1-phosphate adenosyltransferase: rfaE (E2348C_3345).
  D-glycero-beta-D-manno-Heptose 1,7-bisphosphate => D-glycero-beta-D-manno-Heptose 1-phosphate. D-glycero-beta-D-manno-Heptose 1,7-bisphosphate + H2O <=> D-glycero-beta-D-manno-Heptose 1-phosphate + Orthophosphate (R05647, EC 3.1.3.82). Catalysed by D-glycero-D-manno-heptose 1,7-bisphosphate phosphatase: gmhB (E2348C_0206).
  D-glycero-beta-D-manno-Heptose 1-phosphate => ADP-D-glycero-beta-D-manno-heptose. ATP + D-glycero-beta-D-manno-Heptose 1-phosphate <=> Diphosphate + ADP-D-glycero-beta-D-manno-heptose (R05644, EC 2.7.7.70). Catalysed by D-beta-D-heptose 7-phosphate kinase / D-beta-D-heptose 1-phosphate adenosyltransferase: rfaE.
  ADP-D-glycero-beta-D-manno-heptose <=> ADP-L-glycero-beta-D-manno-heptose (R05176, EC 5.1.3.20). Catalysed by ADP-L-glycero-D-manno-heptose 6-epimerase: rfaD (E2348C_3867).
  Sedoheptulose 7-phosphate <=> D-glycero-alpha-D-manno-Heptose 7-phosphate (R09769, EC 5.3.1.28). Catalysed by D-sedoheptulose 7-phosphate isomerase: lpcA.
  D-glycero-alpha-D-manno-Heptose 1,7-bisphosphate => D-glycero-alpha-D-manno-Heptose 1-phosphate. D-glycero-alpha-D-manno-Heptose 1,7-bisphosphate + H2O <=> D-glycero-alpha-D-manno-Heptose 1-phosphate + Orthophosphate (R09771, EC 3.1.3.83). Catalysed by D-glycero-D-manno-heptose 1,7-bisphosphate phosphatase: gmhB.
  Octadecanoyl-[acyl-carrier protein] + H. pylori KDO2-lipid IVA <=> Stearoyl-KDO2-lipid IVA + Acyl-carrier protein (R12193, EC 2.3.1.-). Catalysed by Kdo2-lipid IVA lauroyltransferase/acyltransferase: lpxL.
  D-Arabinose 5-phosphate <=> D-Ribulose 5-phosphate (R01530, EC 5.3.1.13). Catalysed by arabinose-5-phosphate isomerase: kdsD (E2348C_3476), E2348C_3082.
  3-Deoxy-D-manno-octulosonyl-lipid IV(A) + CMP-3-deoxy-D-manno-octulosonate <=> Di[3-deoxy-D-manno-octulosonyl]-lipid IV(A) + CMP (R06285, EC 2.4.99.13). Catalysed by 3-deoxy-D-manno-octulosonic-acid transferase: waaA.

## Other genes on the map
  rfaC (E2348C_3869): ADP-heptose: LPS heptosyltransferase I [K02841; EC 2.4.99.23]
  rfaF (E2348C_3868): ADP-heptose: LPS heptosyltransferase II [K02843; EC 2.4.99.24]
  rfaP (E2348C_3878): lipopolysaccharide core biosynthesis heptosyl-I-kinase [K02848; EC 2.7.1.235]
  yijP (E2348C_4267): conserved inner membrane protein [K19353; EC 2.7.8.-]
  rfaQ (E2348C_3880): lipopolysaccharide core biosynthesis glycosyl transferase [K02849; EC 2.4.99.25]
  yibD (E2348C_3864): predicted glycosyl transferase [K19354; EC 2.4.1.-]
  rfaY (E2348C_3873): lipopolysaccharide core biosynthesis protein [K02850; EC 2.7.1.-]
  rfaZ (E2348C_3872): lipopolysaccharide core biosynthesis protein [K12981; EC 2.4.99.-]
  rfaS (E2348C_3877): lipopolysaccharide core biosynthesis protein [K12986; EC 2.4.1.-]
  rfaG (E2348C_3879): lipopolysaccharide core biosynthesis glucosyl transferase I [K02844; EC 2.4.1.-]
  rfaB (E2348C_3876): UDP-D-galactose: (glucosyl) lipopolysaccharide-alpha-1,3-D-galactosyltransferase [K02840; EC 2.4.1.-]
  rfaI (E2348C_3875): UDP-D-galactose: (glucosyl) lipopolysaccharide-alpha-1,3-D-galactosyltransferase [K03275; EC 2.4.1.-]
  rfaJ (E2348C_3874): UDP-D-glucose: (galactosyl) lipopolysaccharide glucosyltransferase [K03276; EC 2.4.1.-]
  E2348C_3871: lipopolysaccharide 1,2-N-acetylglucosamine transferase [K03280; EC 2.4.1.56]
  rfaL (E2348C_3870): lipid A-core: surface polymer ligase [K02847; EC 2.4.99.26]

## Modules complete in this genome
  KDO2-lipid A biosynthesis, Raetz pathway, LpxL-LpxM type (M00060)
